85698.0 (lanl/friendlyNets): Exchange and demand reactions
Organism: Achromobacter xylosoxidans
128 reactions.

Boundary reactions, extracellular space, both ways: H+; Fumarate; Nitrite; Succinate; 4-Hydroxybenzoate; L-methionine R-oxide; Pb; Xylose; L-alanylglycine; ala-L-Thr-L; PPi; ala-L-glu-L; Salicin; Cd2+; Cbl; GLUM; D-Fructose; Glycerol-3-phosphate; H2O; L-Glutamate; Na+; Ubiquinone-8; Ubiquinol-8; Urea; Ca2+; Cu2+; L-Leucine; D-Mannitol; Cys-Gly; (R)-3-Hydroxybutanoate; NH3; Ni2+; hexanesulfonate; Maltose; K+; Gly-Met; Phosphate; GABA; L-Methionine; Citrate; Zn2+; Palmitate; ala-L-asp-L; Sucrose; ethanesulfonate; Dulcose; Taurine; Gly-Phe; Spermidine; D-Methionine; L-Aspartate; N-Acetyl-D-glucosamine; Gly-Cys; Ursin; Putrescine; XAN; Gly-Gln; Allantoin; fe3; Sorbitol; Heme; Cytosine; D-Galactonate; D-Mannose; Thiamin; Acetoacetate; Butyrate; L-Lactate; Isethionate; butanesulfonate; L-Lysine; Ectoine; BET; Gly-Tyr; Sulfate; L-Proline; Myristic acid; Phosphonate; Mn2+; Co2+; L-Methionine S-oxide; Cl-; 2-Oxoglutarate; Hg2+; Ala-Leu; D-Malate; L-Cysteate; gly-asp-L; D-Glucose; Fe(III)dicitrate; Nitrate; MOPS; TRHL; Sulfoacetate; gly-pro-L; Mg; H2S2O3; Gly-Leu; L-Isoleucine; BIOT; Vitamin B12; gly-glu-L; methanesulfonate; Ala-Gln; Uracil; L-Glutamine; met-L-ala-L; L-Valine; gly-asn-L; ocdca; Thymine; Ala-His; L-Phenylalanine; CELB; L-Cystine; GSH; Glycerol; Ciliatine; Calomide; O2; Methanol; CO2; Enterobactin; Fe-enterochlin.

Boundary reactions, cytosol, leaves the system: S-Adenosyl-4-methylthio-2-oxobutanoate; Biomass; glycogen(n-1).

Boundary reactions, extracellular space, enters the system: Fe2+.